Inorganic Ion Transport and Metabolism in Vibrio genomosp F6 str FF 238
Subsystem of EMBL GEMs Vibrio genomosp F6 str FF 238, a genome-scale metabolic model of Vibrio genomosp F6 str FF 238. It holds 40 reactions and 34 genes.
The model file names no subsystems; reactions are grouped by the subsystem or pathway that their identifiers have in BiGG, VMH, KEGG or MetaCyc, so a group may be only a fragment of its pathway.

- Arsenate + 2 Reduced glutathione → Arsenite + Oxidized glutathione + H2O in the cytosol. Arsenate reductase (EC 1.20.4.1), encoded by WP_017054240.1.
- Calcium [cytosol] + Sodium [periplasm] ⇌ Sodium [cytosol] + Calcium [periplasm]. Calcium / sodium antiporter (1:1), encoded by WP_084654901.1.
- H+ [cytosol] + 2 Chloride [periplasm] → 2 Chloride [cytosol] + H+ [periplasm]. Chloride transport out via proton antiport (2:1) (periplasm), encoded by WP_017052800.1.
- ATP [cytosol] + Co2+ [cytosol] + H2O [cytosol] → ADP [cytosol] + H+ [cytosol] + Phosphate [cytosol] + Co2+ [periplasm]. Cobalt (Co+2) ABC transporter (periplasm), encoded by WP_017052672.1.
- Co2+ [cytosol] + H+ [periplasm] → H+ [cytosol] + Co2+ [periplasm]. Cobalt (Co+2) transport out via proton antiport (periplasm), encoded by WP_017053367.1.
- ATP [cytosol] + Cu2+ [cytosol] + H2O [cytosol] → ADP [cytosol] + H+ [cytosol] + Phosphate [cytosol] + Cu2+ [periplasm]. Copper (Cu+2) ABC transporter (periplasm) (EC 3.6.3.4), encoded by WP_017052672.1.
- Hydrogen cyanide + Thiosulfate → H+ + Sulfite + Thiocyanate in the periplasm. Cyanide sulfurtransferase (periplasmic) (EC 2.8.1.1), encoded by WP_017052367.1.
- ATP [cytosol] + H2O [cytosol] + Fe3+ [periplasm] → ADP [cytosol] + Fe3+ [cytosol] + H+ [cytosol] + Phosphate [cytosol]. Iron (III) transport via ABC system (periplasm to cytoplasm) (EC 3.6.3.30), encoded by WP_017054138.1 and WP_017054139.1 and WP_017054140.1.
- ATP [cytosol] + H2O [cytosol] + Fe-enterobactin [periplasm] → ADP [cytosol] + Fe-enterobactin [cytosol] + H+ [cytosol] + Phosphate [cytosol]. Fe-enterobactin transport via ABC system (periplasm) (EC 3.6.3.34), no gene assigned.
- 2 Fe-enterobactin + Reduced riboflavin → 2 Enterochelin + 2 Fe2+ + 2 H+ + Riboflavin in the cytosol. Fe-enterobactin reduction (Fe(III)-unloading), no gene assigned.
- Enterochelin + UDPglucose → H+ + UDP + Enterobactin monoglycosylated in the cytosol. Glycosyl transferase, no gene assigned.
- UDPglucose + Enterobactin monoglycosylated → H+ + UDP + Salmochelin-S4 in the cytosol. Glycosyl transferase, no gene assigned.
- Fe2+ [cytosol] + H+ [periplasm] → H+ [cytosol] + Fe2+ [periplasm]. Iron (Fe+2) transport out via proton antiport (periplasm), encoded by WP_017053367.1.
- ATP [cytosol] + H2O [cytosol] + Fe2+ [periplasm] → ADP [cytosol] + Fe2+ [cytosol] + H+ [cytosol] + Phosphate [cytosol]. Iron (II) transport via ABC system (periplasm), encoded by WP_017051336.1.
- Enterochelin [periplasm] + H+ [periplasm] → H+ [cytosol] + Enterochelin [extracellular space]. Enterochelin transport (secretion periplasm), encoded by WP_017051103.1.
- ATP [cytosol] + H2O [cytosol] + Hg2+ [cytosol] → ADP [cytosol] + H+ [cytosol] + Phosphate [cytosol] + Hg2+ [periplasm]. Mercury (Hg+2) ABC transporter (periplasm), encoded by WP_017052672.1.
- Hg2+ [cytosol] + H+ [periplasm] → H+ [cytosol] + Hg2+ [periplasm]. Mercury (Hg+2) transport out via proton antiport (periplasm), encoded by WP_017053367.1.
- ATP [cytosol] + H2O [cytosol] + Magnesium [periplasm] → ADP [cytosol] + H+ [cytosol] + Magnesium [cytosol] + Phosphate [cytosol]. Magnesium (Mg+2) ABC transporter (ubtake, periplasm) (EC 3.6.3.2), encoded by WP_017053381.1.
- Mn2+ [cytosol] + H+ [periplasm] → H+ [cytosol] + Mn2+ [periplasm]. Manganese (Mn+2) transport out via proton antiport (periplasm), encoded by WP_017053367.1.
- ATP [cytosol] + H2O [cytosol] + Molybdate [periplasm] → ADP [cytosol] + H+ [cytosol] + Molybdate [cytosol] + Phosphate [cytosol]. Molybdate transport via ABC system (periplasm) (EC 3.6.3.29), encoded by WP_017051197.1 and WP_017051198.1 and WP_017051199.1.
- Nitrous oxide [periplasm] ⇌ Nitrous oxide [cytosol]. Nitrious oxide transport (diffusion), spontaneous (no gene).
- 2 Sodium [cytosol] + 3 H+ [periplasm] → 3 H+ [cytosol] + 2 Sodium [periplasm]. Sodium proton antiporter (H:NA is 1.5) (periplasm), encoded by WP_017051300.1.
- Sodium [cytosol] + 2 H+ [periplasm] → 2 H+ [cytosol] + Sodium [periplasm]. Sodium proton antiporter (H:NA is 2) (periplasm), encoded by WP_017051779.1.
- Sodium [cytosol] + H+ [periplasm] → H+ [cytosol] + Sodium [periplasm]. Sodium transport out via proton antiport (cytoplasm to periplasm), encoded by WP_017051870.1 or WP_017052082.1 or WP_017054346.1 or WP_029203396.1.
- Ammonium [periplasm] ⇌ Ammonium [cytosol]. Ammonia reversible transport (periplasm), spontaneous (no gene).
- ATP [cytosol] + H2O [cytosol] + Nickel [cytosol] → ADP [cytosol] + H+ [cytosol] + Phosphate [cytosol] + Nickel [periplasm]. Nickle (Ni+2) ABC transporter (periplasm) (EC 3.6.3.24), encoded by WP_017052672.1.
- Nickel [cytosol] + H+ [periplasm] → H+ [cytosol] + Nickel [periplasm]. Nickle (Ni+2) transport out via proton antiport (periplasm), encoded by WP_017053367.1.
- Nitric oxide [periplasm] ⇌ Nitric oxide [cytosol]. NO transport (diffusion), spontaneous (no gene).
- O2 [periplasm] ⇌ O2 [cytosol]. O2 transport via diffusion (periplasm), spontaneous (no gene).
- ATP [cytosol] + H2O [cytosol] + Phosphate [periplasm] → ADP [cytosol] + H+ [cytosol] + 2 Phosphate [cytosol]. Phosphate transport via ABC system (uptake, periplasm) (EC 3.6.3.27), encoded by WP_017053739.1 and WP_017053740.1 and WP_017053741.1 and WP_017053742.1.
- H+ [periplasm] + Salmochelin-S4 [periplasm] → H+ [cytosol] + Salmochelin-S4 [extracellular space]. Salmochelin S4 transport secretion periplasm, no gene assigned.
- ATP [cytosol] + H2O [cytosol] + Sulfate [periplasm] → ADP [cytosol] + H+ [cytosol] + Phosphate [cytosol] + Sulfate [cytosol]. Sulfate transport via ABC system (periplasm) (EC 3.6.3.25), encoded by WP_017051197.1 and WP_017051198.1 and WP_017051199.1.
- ATP [cytosol] + Cadmium [cytosol] + H2O [cytosol] → ADP [cytosol] + H+ [cytosol] + Phosphate [cytosol] + Cadmium [periplasm]. Cadmium (Cd+2) ABC transporter (periplasm) (EC 3.6.3.46), encoded by WP_017052672.1.
- Cadmium [periplasm] → Cadmium [cytosol]. Cadmium (+2) transport in via permease (no H+), no gene assigned.
- Cadmium [cytosol] + H+ [periplasm] → H+ [cytosol] + Cadmium [periplasm]. Cadmium (Cd+2) transport out via proton antiport (periplasm), encoded by WP_017053367.1.
- H+ [periplasm] + Potassium [periplasm] → H+ [cytosol] + Potassium [cytosol]. Potassium transport in via proton symport (periplasm), encoded by WP_017052854.1 or (WP_017052854.1 and WP_017054730.1) or (WP_017052854.1 and WP_029203544.1) or (WP_017052854.1 and WP_017054730.1 and WP_029203544.1).
- Potassium [cytosol] + H+ [periplasm] → H+ [cytosol] + Potassium [periplasm]. Potassium transport out via proton antiport (periplasm), encoded by WP_017051870.1 or WP_017052082.1 or WP_017053264.1 or WP_017054346.1 or WP_017054610.1 or WP_029203434.1.
- ATP [cytosol] + H2O [cytosol] + Zinc [cytosol] → ADP [cytosol] + H+ [cytosol] + Phosphate [cytosol] + Zinc [periplasm]. Zinc (Zn+2) ABC transporter, efflux (periplasm) (EC 3.6.3.5), encoded by WP_017052672.1.
- ATP [cytosol] + H2O [cytosol] + Zinc [periplasm] → ADP [cytosol] + H+ [cytosol] + Phosphate [cytosol] + Zinc [cytosol]. Zinc (Zn+2) transport via ABC system (periplasm) (EC 3.6.3.5), encoded by WP_017051339.1 and WP_017051340.1 and WP_017051341.1.
- Zinc [cytosol] + H+ [periplasm] → H+ [cytosol] + Zinc [periplasm]. Zinc (Zn+2) transport out via proton antiport (periplasm), encoded by WP_017053367.1.